Mycolic acid biosynthesis - Cutibacterium acnes KCOM 1861 (= ChDC B594)
KEGG pathway cacn00074
Organism: Cutibacterium acnes KCOM 1861 (= ChDC B594) (Prokaryotes > Bacteria > Actinomycetota > Cutibacterium)
Derived from the reference map by orthology, which does not show that the pathway is active here.
Class: Metabolism > Lipid metabolism

Mycolic acids are alpha-alkyl, beta-hydroxy long-chain fatty acids, which are essential components of the cell walls of mycobacteria and related bacteria such as Nocardia and Rhodococcus. The structures of mycolic acids are composed of a meromycolic chain and an alpha-branch. Functional groups and carbon chain lengths vary depending on the genus, species and strain levels of bacteria. Corynebacteria also synthesize mycolic acids, called corynomycolic acids, which are shorter and less modified than mycobacterial mycolic acids. In mycobacteria, the biosynthetic pathway starts with de novo synthesis and elongation of fatty acids by FAS I and FAS II, respectively. FAS II products undergo further elongation, desaturation and modification to produce meromycolic acids, while carboxylation of very-long-chain acyl-CoA further elongated by FAS I yields carboxyacyl-CoA (alpha-branch). Mycolic beta-ketoester formed by condensation of the activated meromycolic chain and the carboxylated acyl chain, upon reduction, leads to the mature mycolate, TMM (trehalose monomycolate). Mycolyltransferase (Ag85) then catalyzes the transfer of a mycolate from TMM to the cell wall arabinogalactan and to other TMMs to form mAGP and TDM (trehalose dimycolate), respectively.

Reactions:
Acetyl-CoA => Malonyl-CoA. ATP + Acetyl-CoA + HCO3- <=> ADP + Orthophosphate + Malonyl-CoA (R00742, EC 6.4.1.2). Catalysed by acetyl-CoA/propionyl-CoA/long-chain acyl-CoA carboxylase, biotin carboxylase, biotin carboxyl carrier protein: RN83_08920.
Malonyl-CoA + Acyl-carrier protein => Malonyl-[acyl-carrier protein]. Malonyl-CoA + Acyl-carrier protein <=> CoA + Malonyl-[acyl-carrier protein] (R01626, EC 2.3.1.39). Catalysed by [acyl-carrier-protein] S-malonyltransferase: RN83_05280.
Long-chain trans-2-enoyl-[acyl-carrier protein] => Long-chain acyl-[acyl-carrier protein]. Long-chain acyl-[acyl-carrier protein] + NAD+ <=> Long-chain trans-2-enoyl-[acyl-carrier protein] + NADH + H+ (R13261, EC 1.3.1.118). Catalysed by meromycolic acid enoyl-[acyl-carrier protein] reductase: RN83_08130.
Very-long-chain trans-2-enoyl-[acyl-carrier protein] => Very-long-chain acyl-[acyl-carrier protein]. Very-long-chain acyl-[acyl-carrier protein] + NAD+ <=> Very-long-chain trans-2-enoyl-[acyl-carrier protein] + NADH + H+ (R13265, EC 1.3.1.118). Catalysed by meromycolic acid enoyl-[acyl-carrier protein] reductase: RN83_08130.
Ultra-long-chain mono-unsaturated trans-2-enoyl-[acyl-carrier protein] => Ultra-long-chain mono-unsaturated acyl-[acyl-carrier protein]. Ultra-long-chain mono-unsaturated acyl-[acyl-carrier protein] + NAD+ <=> Ultra-long-chain mono-unsaturated trans-2-enoyl-[acyl-carrier protein] + NADH + H+ (R13269, EC 1.3.1.118). Catalysed by meromycolic acid enoyl-[acyl-carrier protein] reductase: RN83_08130.
Ultra-long-chain di-unsaturated trans-2-enoyl-[acyl-carrier protein] => Ultra-long-chain di-unsaturated acyl-[acyl-carrier protein]. Ultra-long-chain di-unsaturated acyl-[acyl-carrier protein] + NAD+ <=> Ultra-long-chain di-unsaturated trans-2-enoyl-[acyl-carrier protein] + NADH + H+ (R13273, EC 1.3.1.118). Catalysed by meromycolic acid enoyl-[acyl-carrier protein] reductase: RN83_08130.
Very-long-chain acyl-CoA => Very-long-chain alpha-carboxyacyl-CoA. ATP + Very-long-chain acyl-CoA + HCO3- <=> ADP + Orthophosphate + Very-long-chain alpha-carboxyacyl-CoA (R13256, EC 6.4.1.-). Catalysed by acetyl-CoA/propionyl-CoA/long-chain acyl-CoA carboxylase, biotin carboxylase, biotin carboxyl carrier protein: RN83_08920; propionyl-CoA/long-chain acyl-CoA carboxylase carboxyl transferase subunit: RN83_08870.
Apo-[acyl-carrier protein] => Acyl-carrier protein. CoA + Apo-[acyl-carrier protein] <=> Adenosine 3',5'-bisphosphate + Acyl-carrier protein (R01625, EC 2.7.8.7). Catalysed by holo-[acyl-carrier protein] synthase: RN83_09285.

Other genes on the map:
RN83_05270: acyl carrier protein [K02078]
